# Cardiolipin Biosynthesis CL(a-13:0/i-12:0/i-20:0/i-15:0) (SMP0045517, PW046423)

Organism: Homo sapiens
Category: Disease

## Summary
Cardiolipin (CL) is an important component of the inner mitochondrial membrane where it constitutes about 20% of the total lipid composition. It is essential for the optimal function of numerous enzymes that are involved in mitochondrial energy metabolism. (Wikipedia) Cardiolipin biosynthesis occurs mainly in the mitochondria, but there also exists an alternative synthesis route for CDP-diacylglycerol that takes place in the endoplasmic reticulum. This second route may supplement this pathway. All membrane-localized enzymes are coloured dark green in the image. First, dihydroxyacetone phosphate (or glycerone phosphate) from glycolysis is used by the cytosolic enzyme glycerol-3-phosphate dehydrogenase [NAD(+)] to synthesize sn-glycerol 3-phosphate. Second, the mitochondrial outer membrane enzyme glycerol-3-phosphate acyltransferase esterifies an acyl-group to the sn-1 position of sn-glycerol 3-phosphate to form 1-acyl-sn-glycerol 3-phosphate (lysophosphatidic acid or LPA). Third, the enzyme 1-acyl-sn-glycerol-3-phosphate acyltransferase converts LPA into phosphatidic acid (PA or 1,2-diacyl-sn-glycerol 3-phosphate) by esterifying an acyl-group to the sn-2 position of the glycerol backbone. PA is then transferred to the inner mitochondrial membrane to continue cardiolipin synthesis. Fourth, magnesium-dependent phosphatidate cytidylyltransferase catalyzes the conversion of PA into CDP-diacylglycerol. Fifth, CDP-diacylglycerol--glycerol-3-phosphate 3-phosphatidyltransferase synthesizes phosphatidylglycerophosphate (PGP). Sixth, phosphatidylglycerophosphatase and protein-tyrosine phosphatase dephosphorylates PGP to form phosphatidylglycerol (PG). Last, cardiolipin synthase catalyzes the synthesis of cardiolipin by transferring a phosphatidyl group from a second CDP-diacylglycerol to PG. It requires a divalent metal cation cofactor. Newly synthesized cardiolipins undergo remodeling, a process carried out by the enzyme tafazzin. A mutated tafazzin gene disrupts this post-synthetic remodeling and causes Barth syndrome (BTHS), an X-linked human disease (PMID: 16973164). BTHS patients seem to lack acyl specificity and consequently, many potential cardiolipin species can exist (PMID: 16226238).

## Proteins
Phosphatidate cytidylyltransferase 2 (CDS2, O95674); Cardiolipin synthase (CRLS1, Q9UJA2); CDP-diacylglycerol--glycerol-3-phosphate 3-phosphatidyltransferase, mitochondrial (PGS1, Q32NB8); Glycerol-3-phosphate acyltransferase 1, mitochondrial (GPAM, Q9HCL2); Glycerol-3-phosphate dehydrogenase [NAD(+)], cytoplasmic (GPD1, P21695); Phosphatidylglycerophosphatase and protein-tyrosine phosphatase 1 (PTPMT1, Q8WUK0); 1-acyl-sn-glycerol-3-phosphate acyltransferase epsilon (AGPAT5, Q9NUQ2)

## Metabolites
Anteisotridecanoyl-CoA; CDP-DG(a-13:0/i-12:0); CDP-DG(i-20:0/i-15:0); CL(a-13:0/i-12:0/i-20:0/i-15:0); Coenzyme A; Cytidine monophosphate; Cytidine triphosphate; Dihydroxyacetone phosphate; Glycerol 3-phosphate; Hydrogen Ion; Isododecanoyl-CoA; LPA(a-13:0/0:0); NAD; NADH; PA(a-13:0/i-12:0); PG(a-13:0/i-12:0); PGP(a-13:0/i-12:0); Phosphate; Pyrophosphate; Water

## Reactions
1. NADH + Dihydroxyacetone phosphate + Hydrogen Ion => NAD + Glycerol 3-phosphate; catalysed by Glycerol-3-phosphate dehydrogenase [NAD(+)], cytoplasmic (GPD1)
2. Anteisotridecanoyl-CoA + Glycerol 3-phosphate => Coenzyme A + LPA(a-13:0/0:0); catalysed by Glycerol-3-phosphate acyltransferase 1, mitochondrial (GPAM)
3. Isododecanoyl-CoA + LPA(a-13:0/0:0) => Coenzyme A + PA(a-13:0/i-12:0); catalysed by 1-acyl-sn-glycerol-3-phosphate acyltransferase epsilon (AGPAT5)
4. PA(a-13:0/i-12:0) + Cytidine triphosphate => CDP-DG(a-13:0/i-12:0) + Pyrophosphate; catalysed by Phosphatidate cytidylyltransferase 2 (CDS2); EC 2.7.7.41
5. CDP-DG(a-13:0/i-12:0) + Glycerol 3-phosphate => Cytidine monophosphate + PGP(a-13:0/i-12:0); catalysed by CDP-diacylglycerol--glycerol-3-phosphate 3-phosphatidyltransferase, mitochondrial (PGS1); EC 2.7.8.5
6. Water + PGP(a-13:0/i-12:0) => PG(a-13:0/i-12:0) + Phosphate; catalysed by Phosphatidylglycerophosphatase and protein-tyrosine phosphatase 1 (PTPMT1)
7. CDP-DG(i-20:0/i-15:0) + PG(a-13:0/i-12:0) => Cytidine monophosphate + CL(a-13:0/i-12:0/i-20:0/i-15:0); catalysed by Cardiolipin synthase (CRLS1)

## Linked pathways
Glycolysis via Dihydroxyacetone phosphate

## References
PMID 16678169, PMID 21173190, PMID 22409430, PMID 18238778, PMID 16460752, PMID 24549054, PMID 7772607, PMID 14702039, PMID 17974005